Pathway: Two-component system - Mycobacterium sp. djl-10
KEGG pathway myj02020
Organism: Mycobacterium sp. djl-10 (Prokaryotes > Bacteria > Actinomycetota > Mycobacterium)
Genes are placed on KEGG's reference pathway by orthology. The organism may not use every step.
Only part of this genome's gene assignments is listed here.
Class: Environmental Information Processing > Signal transduction

Interactions and regulation (reference wiring, genes placed by orthology):
- Potassium cation activates BCA37_25440 [kdpD].

Genes:
- BCA37_18410: cytochrome d ubiquinol oxidase subunit II [K00426; EC 7.1.1.7]
- BCA37_03160: acetyl-CoA C-acetyltransferase [K00626; EC 2.3.1.9]
- BCA37_04340: acetyl-CoA C-acetyltransferase [K00626; EC 2.3.1.9]
- BCA37_05490: acetyl-CoA C-acetyltransferase [K00626; EC 2.3.1.9]
- BCA37_16245: acetyl-CoA C-acetyltransferase [K00626; EC 2.3.1.9]
- BCA37_16805: acetyl-CoA C-acetyltransferase [K00626; EC 2.3.1.9]
- BCA37_18230: acetyl-CoA C-acetyltransferase [K00626; EC 2.3.1.9]
- BCA37_18950: acetyl-CoA C-acetyltransferase [K00626; EC 2.3.1.9]
- BCA37_23015: acetyl-CoA C-acetyltransferase [K00626; EC 2.3.1.9]
- BCA37_23620: acetyl-CoA C-acetyltransferase [K00626; EC 2.3.1.9]
- BCA37_25000: acetyl-CoA C-acetyltransferase [K00626; EC 2.3.1.9]
- BCA37_27300: acetyl-CoA C-acetyltransferase [K00626; EC 2.3.1.9]
- BCA37_29420: acetyl-CoA C-acetyltransferase [K00626; EC 2.3.1.9]
- BCA37_12175: [protein-PII] uridylyltransferase [K00990; EC 2.7.7.59]
- BCA37_25430: K+-transporting ATPase subunit B [K01547; EC 7.2.2.6]
- BCA37_22030: glutamine synthetase [K01915; EC 6.3.1.2]
- BCA37_28735: glutamine synthetase [K01915; EC 6.3.1.2]
- BCA37_03840: phosphate ABC transporter substrate-binding protein PstS [K02040]
- BCA37_29380: Short chain fatty acid transporter [K02106]
- BCA37_25440: histidine kinase [K07646; EC 2.7.13.3]
- BCA37_09460: two-component sensor histidine kinase [K07654; EC 2.7.13.3]
- BCA37_17100: hypothetical protein [K10914]
- BCA37_01640: C4-dicarboxylate transporter DctA [K11103]
- BCA37_01660: C4-dicarboxylate transporter DctA [K11103]
- BCA37_18185: hypothetical protein [K11688]
- BCA37_04720: hypothetical protein [K11689]
- BCA37_18175: hypothetical protein [K11689]
